beta-Alanine metabolism in Parageobacillus toebii
Subsystem of Parageobacillus_toebii_MAG_01__testmultiplegenomes_RAST_fbamodel_SEED_model (TheMEMOLab/SalmonMicrobialGenomeAtlas_SMGA), a genome-scale metabolic model of Parageobacillus toebii. It holds 3 reactions and 4 genes.
The model file names no subsystems; reactions are grouped by the subsystem or pathway that their identifiers have in BiGG, VMH, KEGG or MetaCyc, so a group may be only a fragment of its pathway.

1. L aspartate 1 carboxy lyase beta alanine forming, EC 4.1.1.11, 4.1.1.15
   L-Aspartate + H+ → CO2 + beta-Alanine  (cytosol_0)
   Genes: Parageobacillus_toebii_MAG_01__testmultiplegenomes.RAST.CDS.311

2. 3 aminopropanal NAD plus oxidoreductase, EC 1.2.1.-, 1.2.1.19, 1.2.1.3
   NADH + 2 H+ + beta-Alanine ⇌ H2O + NAD + 3-Aminopropanal  (cytosol_0)
   Genes: Parageobacillus_toebii_MAG_01__testmultiplegenomes.RAST.CDS.1126 or Parageobacillus_toebii_MAG_01__testmultiplegenomes.RAST.CDS.1576

3. Pantoate beta alanine ligase AMP forming, EC 6.3.2.1
   ATP + beta-Alanine + Pantoate → PPi + AMP + 2 H+ + PAN  (cytosol_0)
   Genes: Parageobacillus_toebii_MAG_01__testmultiplegenomes.RAST.CDS.312

Genes: Parageobacillus_toebii_MAG_01__testmultiplegenomes.RAST.CDS.311, Parageobacillus_toebii_MAG_01__testmultiplegenomes.RAST.CDS.1126, Parageobacillus_toebii_MAG_01__testmultiplegenomes.RAST.CDS.1576, Parageobacillus_toebii_MAG_01__testmultiplegenomes.RAST.CDS.312